iCBI665 (maranasgroup/iCTH669): genome-scale metabolic model of an organism or community that the file does not name
File iCBI655_cellobiose_batch_MFA.sbml in the GitHub repository maranasgroup/iCTH669.

The model has 855 reactions, 795 metabolites and 666 genes. Metabolites by compartment: cytosol_0 736, extracellular space 59.
The model file names no subsystems; reactions are grouped by the subsystem or pathway that their identifiers have in BiGG, VMH, KEGG or MetaCyc, so a group may be only a fragment of its pathway.

Subsystems (reactions, genes):
- Cofactor and Prosthetic Group Biosynthesis: 64, 80
- Nucleotide Salvage Pathway: 61, 26
- Reactions with no subsystem: 61, 108
- Exchange and demand reactions: 60, 0
- Cell Envelope Biosynthesis: 46, 34
- Transport: 43, 75
- Alternate Carbon Metabolism: 32, 34
- Arginine and proline metabolism: 23, 27
- tRNA charging: 20, 21
- Transport, extracellular: 19, 41
- Pyrimidine metabolism: 18, 5
- Purine and Pyrimidine Biosynthesis: 18, 18
- Glycolysis / Gluconeogenesis: 14, 24
- Histidine metabolism: 14, 15
- Cysteine Metabolism: 13, 18
- Tyrosine, Tryptophan, and Phenylalanine Metabolism: 13, 20
- Valine, leucine, and isoleucine metabolism: 12, 12
- Methionine Metabolism: 12, 14
- Membrane Lipid Metabolism: 11, 7
- Phenylalanine, tyrosine and tryptophan biosynthesis: 10, 12
- Threonine and Lysine Metabolism: 9, 12
- Pyruvate metabolism: 8, 8
- Folate biosynthesis: 8, 4
- Amino sugar and nucleotide sugar metabolism: 7, 8
- Folate Metabolism: 7, 7
- Valine, leucine and isoleucine biosynthesis: 7, 7
- Limonene and pinene degradation: 7, 8
- Alanine and Aspartate Metabolism: 6, 14
- Fatty acid biosynthesis: 6, 10
- Naphthalene degradation: 6, 4
- NAD Metabolism: 5, 5
- Citric Acid Cycle: 5, 6
- Glycine, serine and threonine metabolism: 5, 5
- Fructose and mannose metabolism: 5, 7
- Propanoate metabolism: 5, 13
- One carbon pool by folate: 5, 4
- Pentose phosphate pathway: 5, 7
- Phenylalanine metabolism: 5, 5
- Peptidoglycan biosynthesis: 5, 3
- Complex Alcohol Metabolism: 5, 2
- Glutamate metabolism: 4, 14
- Glycine and Serine Metabolism: 4, 5
- Aminosugar metabolism: 4, 8
- Purine metabolism: 4, 6
- Glycerophospholipid metabolism: 4, 3
- Butanoate metabolism: 4, 6
- Amino Acid Metabolism: 4, 6
- Valine, leucine and isoleucine degradation: 4, 3
- Peptidoglycan Metabolism: 4, 3
- Biosynthesis of steroids: 4, 5
- Central Metabolism: 3, 15
- Citrate cycle (TCA cycle): 3, 4
- Galactose metabolism: 3, 3
- Nucleotides: 3, 4
- Pantothenate and CoA biosynthesis: 3, 2
- Glycerolipid metabolism: 3, 3
- Lysine biosynthesis: 3, 3
- Nicotinate and nicotinamide metabolism: 3, 2
- Terpenoid backbone biosynthesis: 3, 4
- Drug metabolism - other enzymes: 3, 3
- Anaplerotic Reactions: 2, 2
- Aminosugars metabolism: 2, 2
- Alanine, aspartate and glutamate metabolism: 2, 1
- Thiamine metabolism: 2, 1
- Pentose and glucuronate interconversions: 2, 3
- Energy Metabolism: 2, 3
- Oxidative Phosphorylation: 2, 5
- Cysteine and methionine metabolism: 2, 5
- Tryptophan metabolism: 2, 1
- Penicillin and cephalosporin biosynthesis: 2, 2
- Porphyrin and chlorophyll metabolism: 2, 2
- Benzoate degradation: 2, 3
- Aminobenzoate degradation: 2, 5
- Vitamins and Cofactor Biosynthesis: 2, 1
- Tropane, piperidine and pyridine alkaloid biosynthesis: 2, 5
- Bisphenol degradation: 2, 4
- Cofactor biosynthesis: Thiamine (B1): 2, 4
- Lipopolysaccharide Biosynthesis / Recycling: 2, 2
- Methanogenesis: 2, 3
- Glycolysis / Gluconeogenesis;Alanine and aspartate metabolism: 1, 3
- Glutamate metabolism;Nitrogen metabolism: 1, 5
- UREA CYCLE: 1, 7
- Nitrite metabolism: 1, 1
- Glutathione metabolism: 1, 1
- TCA cycle: 1, 3
- Nucleotide Metabolism: 1, 1
- Glyoxylate Metabolism: 1, 1
- superpathway of L-methionine biosynthesis (by sulfhydrylation): 1, 3
- Sulfur metabolism: 1, 2
- Biosynthesis of 12-, 14- and 16-membered macrolides: 1, 1
- Cellulose Metabolism: 1, 1
- Methionine and cysteine metabolism: 1, 2
- N-Glycan biosynthesis: 1, 3
- Methylglyoxal Metabolism: 1, 1
- Biotin metabolism: 1, 1
- Zeatin biosynthesis: 1, 1
- Fatty acid activation: 1, 1
- Glycine, serine and threonine metabolism;Lysine biosynthesis: 1, 2
- Murein Biosynthesis: 1, 2
- Pyrimidine Biosynthesis: 1, 2
- Glyoxylate and dicarboxylate metabolism: 1, 1
- Urea cycle and metabolism of amino groups: 1, 1
- Cholesterol metabolism: 1, 1
- L-lysine biosynthesis I: 1, 1
- Urea cycle/amino group metabolism: 1, 1
- Carbohydrate Metabolism: 1, 1
- Cofactor and Prosthetic Group Biosynthesis, Pantothenate and CoA Biosynthesis: 1, 1
- Energy Production and Conversion: 1, 2
- Lysine degradation: 1, 1
- Sphingolipid metabolism: 1, 1
- Purine metabolism (De novo): 1, 1
- CoA Biosynthesis: 1, 1
- Tetrahydrobiopterin: 1, 1
- gallate degradation II: 1, 3
- Riboflavin metabolism: 1, 1
- lactose degradation II: 1, 1
- Tyrosine metabolism: 1, 1
- Cyanoamino acid metabolism: 1, 3
- Stilbene, coumarine and lignin biosynthesis: 1, 3
- Respiration: 1, 3
- Cofactor biosynthesis: Vitamin B6: 1, 1
- Vitamin B12 metabolism: 1, 1
- Phenylpropanoid biosynthesis: 1, 1
- Caprolactam degradation: 1, 4
- Fatty acid synthesis: 1, 2
- Geraniol degradation: 1, 1
- ribose phosphorylation: 1, 1
- Methane metabolism: 1, 1
- Hydrogen production: 1, 4
- mixed acid fermentation: 1, 1
- iron reduction and absorption: 1, 1
- Nucleotide sugar metabolism: 1, 1
- Aromatic Compounds Degradation, Phenylacetyl CoA Catabolom: 1, 1
- Starch and sucrose metabolism: 1, 1
- Biosynthesis of unsaturated fatty acids: 1, 1
- Cell Wall/Membrane/Envelope Metabolism: 1, 1
- Teichoic acid biosynthesis: 1, 1
- Biomass and maintenance functions: 1, 1
- (aminomethyl)phosphonate degradation: 1, 1
- sedoheptulose bisphosphate bypass: 1, 1
- Transport of unknown mechanism: 1, 1

Biomass reaction C. therm biomass objective function from MFA analysis by Jacobson et al: 0.6107 L Alanine + 0.1766 L Arginine + 0.2182 L Asparagine + 0.6158 L Aspartate + 0.04739 L Cysteine + 0.41 L Glutamate + 0.1039 L Glutamine + 0.3882 Glycine + 0.05779 L Histidine + 0.05779 L Isoleucine + 0.35 L Leucine + 0.3296 L Lysine + 0.1015 L Methionine + 0.1714 L Phenylalanine + 0.1371 L Proline + 0.3007 L Serine + 0.204 L Threonine + 0.03584 L Tryptophan + 0.1709 L Tyrosine + 0.2876 L Valine + 0.2444 ribose 5 phosphate + 0.0009 D Ribulose5 phosphate + 0.1578 D glucose 6 phosphate + 0.0173 Glycerone phosphate + 2.059 Acetyl CoA + 0.2532 10 Formyltetrahydrofolate + 0.1018 Phosphoenolpyruvate + 0.1018 Pyruvate + 0.5911 Glyceraldehyde3 phosphate + 0.3337 D fructose 6 phosphate + 0.04441 CO2 => 0.1573 Fumarate + 0.1573 H plus

Biomass reaction C. therm biomass objective function for cellulose grown cultures (20% DCW corresponds to cellulase): 0.00748744 Glcbeta1 3acyl2Gro + 0.000534152 cpd11446 + 0.237769 L Alanine + 0.00158917 cpd11447 + 0.0116338 AMP + 0.137319 L Arginine + 0.215131 L Asparagine + 0.221707 L Aspartate + 34.8421 ATP + 0.00430976 Ca2 plus + 0.000647759 CDP + 0.000398621 Cardiolipin + 0.00255649 CMP + 0.0889985 peptido_BS + 0.00190009 3-Phosphatidyl-1'-(3'-O-L-lysyl)glycerol + 0.0239915 CTP + 0.0373851 L Cysteine + 0.0151826 dATP + 0.00836405 dCTP + 0.00965328 cpd11428 + 0.00836405 dGTP + 0.0151826 TTP + 0.00463364 fe3 + 0.000492297 GDP + 0.089168 L Glutamine + 0.24295 L Glutamate + 0.000597932 cpd11445 + 0.258278 Glycine + 0.00315542 cpd11442 + 0.00364539 cpd11443 + 0.00131711 GMP + 0.0235935 GTP + 34.7994 H2O + 0.0506301 L Histidine + 0.269338 L Isoleucine + 0.949831 K plus + 0.283387 L Leucine + 0.00128356 cpd11448 + 0.255029 L Lysine + 0.0808474 L Methionine + 0.136837 Mg + 0.00272424 tcam + 0.0403554 NAD + 0.0233193 NADP + 0.000522526 NADPH + 0.0154466 Phosphatidylglycerol + 0.143001 L Phenylalanine + 0.158842 L Proline + 0.04915 cpd11456 + 0.219245 L Serine + 0.00579994 cpd11458 + 0.208263 L Threonine + 0.0495062 L Tryptophan + 0.149457 L Tyrosine + 0.0353912 UTP + 0.244798 L Valine => 34.7929 ADP + 11.8013 H plus + 34.78 Phosphate + 0.16168 PPi